A KEGG organism pathway
Organism: Romboutsia ilealis (Prokaryotes > Bacteria > Clostridia > Romboutsia)
Projected from a reference pathway through KEGG orthologs, so not all of it need apply to this organism.
Only part of this genome's gene assignments is listed here. (part 1 of 3)

Reaction sequence 1 (genes listed for only part of it)
1. Acetyl-[acyl-carrier protein] + Malonyl-[acyl-carrier protein] <=> Acetoacetyl-[acp]. Acetyl-[acyl-carrier protein] + Malonyl-[acyl-carrier protein] <=> Acetoacetyl-[acp] + CO2 + Acyl-carrier protein (R04355, EC 2.3.1.179). Catalysed by 3-oxoacyl-[acyl-carrier-protein] synthase II: CRIB_965.
2. Acetoacetyl-[acp] <=> (3R)-3-Hydroxybutanoyl-[acyl-carrier protein]. Reaction R04533.
3. (3R)-3-Hydroxybutanoyl-[acyl-carrier protein] <=> But-2-enoyl-[acyl-carrier protein]. (3R)-3-Hydroxybutanoyl-[acyl-carrier protein] <=> But-2-enoyl-[acyl-carrier protein] + H2O (R04428, EC 4.2.1.59). Catalysed by 3-hydroxyacyl-[acyl-carrier-protein] dehydratase: CRIB_967.
4. But-2-enoyl-[acyl-carrier protein] <=> Butyryl-[acp]. Butyryl-[acp] + NAD+ <=> But-2-enoyl-[acyl-carrier protein] + NADH + H+ (R04429, EC 1.3.1.9). Catalysed by enoyl-[acyl-carrier protein] reductase II: CRIB_962.
5. Butyryl-[acp] + Malonyl-[acyl-carrier protein] <=> 3-Oxohexanoyl-[acp]. Butyryl-[acp] + Malonyl-[acyl-carrier protein] <=> 3-Oxohexanoyl-[acp] + CO2 + Acyl-carrier protein (R04952, EC 2.3.1.179). Catalysed by 3-oxoacyl-[acyl-carrier-protein] synthase II: CRIB_965.
6. 3-Oxohexanoyl-[acp] <=> (3R)-3-Hydroxyhexanoyl-[acyl-carrier protein]. Reaction R04953.
7. (3R)-3-Hydroxyhexanoyl-[acyl-carrier protein] <=> trans-Hex-2-enoyl-[acp]. (3R)-3-Hydroxyhexanoyl-[acyl-carrier protein] <=> trans-Hex-2-enoyl-[acp] + H2O (R04954, EC 4.2.1.59). Catalysed by 3-hydroxyacyl-[acyl-carrier-protein] dehydratase: CRIB_967.
8. trans-Hex-2-enoyl-[acp] <=> Hexanoyl-[acp]. Hexanoyl-[acp] + NAD+ <=> trans-Hex-2-enoyl-[acp] + NADH + H+ (R04955, EC 1.3.1.9). Catalysed by enoyl-[acyl-carrier protein] reductase II: CRIB_962.
9. Hexanoyl-[acp] + Malonyl-[acyl-carrier protein] <=> 3-Oxooctanoyl-[acp]. Hexanoyl-[acp] + Malonyl-[acyl-carrier protein] <=> 3-Oxooctanoyl-[acp] + CO2 + Acyl-carrier protein (R04957, EC 2.3.1.179). Catalysed by 3-oxoacyl-[acyl-carrier-protein] synthase II: CRIB_965.
10. 3-Oxooctanoyl-[acp] <=> (3R)-3-Hydroxyoctanoyl-[acyl-carrier protein]. Reaction R04536.
11. (3R)-3-Hydroxyoctanoyl-[acyl-carrier protein] <=> trans-Oct-2-enoyl-[acp]. (3R)-3-Hydroxyoctanoyl-[acyl-carrier protein] <=> trans-Oct-2-enoyl-[acp] + H2O (R04537, EC 4.2.1.59). Catalysed by 3-hydroxyacyl-[acyl-carrier-protein] dehydratase: CRIB_967.
12. trans-Oct-2-enoyl-[acp] <=> Octanoyl-[acp]. Octanoyl-[acp] + NAD+ <=> trans-Oct-2-enoyl-[acp] + NADH + H+ (R04958, EC 1.3.1.9). Catalysed by enoyl-[acyl-carrier protein] reductase II: CRIB_962.
13. Octanoyl-[acp] + Malonyl-[acyl-carrier protein] <=> 3-Oxodecanoyl-[acp]. Octanoyl-[acp] + Malonyl-[acyl-carrier protein] <=> 3-Oxodecanoyl-[acp] + CO2 + Acyl-carrier protein (R04960, EC 2.3.1.179). Catalysed by 3-oxoacyl-[acyl-carrier-protein] synthase II: CRIB_965.
14. 3-Oxodecanoyl-[acp] <=> (3R)-3-Hydroxydecanoyl-[acyl-carrier protein]. Reaction R04534.
15. (3R)-3-Hydroxydecanoyl-[acyl-carrier protein] <=> trans-Dec-2-enoyl-[acp]. (3R)-3-Hydroxydecanoyl-[acyl-carrier protein] <=> trans-Dec-2-enoyl-[acp] + H2O (R04535, EC 4.2.1.59). Catalysed by 3-hydroxyacyl-[acyl-carrier-protein] dehydratase: CRIB_967.
16. trans-Dec-2-enoyl-[acp] <=> Decanoyl-[acp]. Decanoyl-[acp] + NAD+ <=> trans-Dec-2-enoyl-[acp] + NADH + H+ (R04961, EC 1.3.1.9). Catalysed by enoyl-[acyl-carrier protein] reductase II: CRIB_962.
17. Decanoyl-[acp] + Malonyl-[acyl-carrier protein] <=> 3-Oxododecanoyl-[acp]. Decanoyl-[acp] + Malonyl-[acyl-carrier protein] <=> 3-Oxododecanoyl-[acp] + CO2 + Acyl-carrier protein (R04963, EC 2.3.1.179). Catalysed by 3-oxoacyl-[acyl-carrier-protein] synthase II: CRIB_965.
18. 3-Oxododecanoyl-[acp] <=> (3R)-3-Hydroxydodecanoyl-[acyl-carrier protein]. Reaction R04964.
19. (3R)-3-Hydroxydodecanoyl-[acyl-carrier protein] <=> trans-Dodec-2-enoyl-[acp]. (3R)-3-Hydroxydodecanoyl-[acyl-carrier protein] <=> trans-Dodec-2-enoyl-[acp] + H2O (R04965, EC 4.2.1.59). Catalysed by 3-hydroxyacyl-[acyl-carrier-protein] dehydratase: CRIB_967.
20. trans-Dodec-2-enoyl-[acp] <=> Dodecanoyl-[acyl-carrier protein]. Dodecanoyl-[acyl-carrier protein] + NAD+ <=> trans-Dodec-2-enoyl-[acp] + NADH + H+ (R04724, EC 1.3.1.9). Catalysed by enoyl-[acyl-carrier protein] reductase II: CRIB_962.
21. Dodecanoyl-[acyl-carrier protein] + Malonyl-[acyl-carrier protein] <=> 3-Oxotetradecanoyl-[acp]. Dodecanoyl-[acyl-carrier protein] + Malonyl-[acyl-carrier protein] <=> 3-Oxotetradecanoyl-[acp] + CO2 + Acyl-carrier protein (R04726, EC 2.3.1.179). Catalysed by 3-oxoacyl-[acyl-carrier-protein] synthase II: CRIB_965.
22. 3-Oxotetradecanoyl-[acp] <=> (3R)-3-Hydroxytetradecanoyl-[acyl-carrier protein]. Reaction R04566.
23. (3R)-3-Hydroxytetradecanoyl-[acyl-carrier protein] <=> trans-Tetradec-2-enoyl-[acp]. (3R)-3-Hydroxytetradecanoyl-[acyl-carrier protein] <=> trans-Tetradec-2-enoyl-[acp] + H2O (R04568, EC 4.2.1.59). Catalysed by 3-hydroxyacyl-[acyl-carrier-protein] dehydratase: CRIB_967.
24. trans-Tetradec-2-enoyl-[acp] <=> Tetradecanoyl-[acp]. Tetradecanoyl-[acp] + NAD+ <=> trans-Tetradec-2-enoyl-[acp] + NADH + H+ (R04966, EC 1.3.1.9). Catalysed by enoyl-[acyl-carrier protein] reductase II: CRIB_962.
25. Tetradecanoyl-[acp] + Malonyl-[acyl-carrier protein] <=> 3-Oxohexadecanoyl-[acp]. Tetradecanoyl-[acp] + Malonyl-[acyl-carrier protein] <=> 3-Oxohexadecanoyl-[acp] + CO2 + Acyl-carrier protein (R04968, EC 2.3.1.179). Catalysed by 3-oxoacyl-[acyl-carrier-protein] synthase II: CRIB_965.
26. 3-Oxohexadecanoyl-[acp] <=> (3R)-3-Hydroxypalmitoyl-[acyl-carrier protein]. Reaction R04543.
27. (3R)-3-Hydroxypalmitoyl-[acyl-carrier protein] <=> trans-Hexadec-2-enoyl-[acp]. (3R)-3-Hydroxypalmitoyl-[acyl-carrier protein] <=> trans-Hexadec-2-enoyl-[acp] + H2O (R04544, EC 4.2.1.59). Catalysed by 3-hydroxyacyl-[acyl-carrier-protein] dehydratase: CRIB_967.
28. trans-Hexadec-2-enoyl-[acp] <=> Hexadecanoyl-[acp]. Hexadecanoyl-[acp] + NAD+ <=> trans-Hexadec-2-enoyl-[acp] + NADH + H+ (R04969, EC 1.3.1.9). Catalysed by enoyl-[acyl-carrier protein] reductase II: CRIB_962.

Reaction sequence 2
1. alpha-D-Glucose <=> alpha-D-Glucose 6-phosphate. ATP + alpha-D-Glucose <=> ADP + alpha-D-Glucose 6-phosphate (R01786, EC 2.7.1.2). Catalysed by glucokinase: CRIB_1849.
2. alpha-D-Glucose 6-phosphate <=> D-Fructose 6-phosphate (R13199, EC 5.3.1.9). Catalysed by glucose-6-phosphate isomerase: CRIB_140.
3. D-Fructose 6-phosphate <=> D-Fructose 1,6-bisphosphate. ATP + D-Fructose 6-phosphate <=> ADP + D-Fructose 1,6-bisphosphate (R00756, EC 2.7.1.11). Catalysed by 6-phosphofructokinase 1: CRIB_104.
4. D-Fructose 1,6-bisphosphate <=> Glycerone phosphate + D-Glyceraldehyde 3-phosphate (R01068, EC 4.1.2.13). Catalysed by fructose-bisphosphate aldolase, class II: CRIB_2223.
5. Glycerone phosphate <=> D-Glyceraldehyde 3-phosphate. D-Glyceraldehyde 3-phosphate <=> Glycerone phosphate (R01015, EC 5.3.1.1). Catalysed by triosephosphate isomerase (TIM): CRIB_189.
6. D-Glyceraldehyde 3-phosphate <=> 3-Phospho-D-glyceroyl phosphate. D-Glyceraldehyde 3-phosphate + Orthophosphate + NAD+ <=> 3-Phospho-D-glyceroyl phosphate + NADH + H+ (R01061, EC 1.2.1.12). Catalysed by glyceraldehyde 3-phosphate dehydrogenase (phosphorylating): CRIB_187.
7. 3-Phospho-D-glyceroyl phosphate <=> 3-Phospho-D-glycerate. ATP + 3-Phospho-D-glycerate <=> ADP + 3-Phospho-D-glyceroyl phosphate (R01512, EC 2.7.2.3). Catalysed by phosphoglycerate kinase: CRIB_188.
8. 3-Phospho-D-glycerate <=> 2-Phospho-D-glycerate. 2-Phospho-D-glycerate <=> 3-Phospho-D-glycerate (R01518, EC 5.4.2.12). Catalysed by 2,3-bisphosphoglycerate-independent phosphoglycerate mutase: CRIB_190.
9. 2-Phospho-D-glycerate <=> Phosphoenolpyruvate. 2-Phospho-D-glycerate <=> Phosphoenolpyruvate + H2O (R00658, EC 4.2.1.11). Catalysed by enolase 1/2/3: CRIB_191.
10. Phosphoenolpyruvate <=> Pyruvate. ATP + Pyruvate <=> ADP + Phosphoenolpyruvate (R00200, EC 2.7.1.40). Catalysed by pyruvate kinase: CRIB_105.

Reaction sequence 3
1. Cob(II)yrinate a,c diamide <=> Adenosyl cobyrinate a,c diamide. 2 ATP + 2 Cob(II)yrinate a,c diamide + [Reduced NADPH---hemoprotein reductase] <=> 2 Triphosphate + 2 Adenosyl cobyrinate a,c diamide + [Oxidized NADPH---hemoprotein reductase] (R12184, EC 2.5.1.17). Catalysed by cob(I)alamin adenosyltransferase: CRIB_1052.
2. Adenosyl cobyrinate a,c diamide <=> Adenosyl cobyrinate hexaamide. Adenosyl cobyrinate a,c diamide + 4 L-Glutamine + 4 ATP + 4 H2O <=> Adenosyl cobyrinate hexaamide + 4 L-Glutamate + 4 Orthophosphate + 4 ADP (R05225, EC 6.3.5.10). Catalysed by adenosylcobyric acid synthase: CRIB_2261.
3. Adenosyl cobyrinate hexaamide <=> Adenosyl cobinamide. ATP + Adenosyl cobyrinate hexaamide + (R)-1-Aminopropan-2-ol <=> ADP + Orthophosphate + Adenosyl cobinamide (R07302, EC 6.3.1.10). Catalysed by adenosylcobinamide-phosphate synthase: CRIB_2259.
4. Adenosyl cobinamide <=> Adenosyl cobinamide phosphate. Adenosyl cobinamide + ATP <=> Adenosyl cobinamide phosphate + ADP (R05221, EC 2.7.1.156). Catalysed by adenosylcobinamide kinase / adenosylcobinamide-phosphate guanylyltransferase: CRIB_2265. Alternatively: Adenosyl cobinamide + GTP <=> Adenosyl cobinamide phosphate + GDP (R06558, EC 2.7.1.156). Catalysed by adenosylcobinamide kinase / adenosylcobinamide-phosphate guanylyltransferase: CRIB_2265.
* Alternative to steps 3-4: Adenosyl cobyrinate hexaamide <=> Adenosyl cobinamide phosphate. Adenosyl cobyrinate hexaamide + D-1-Aminopropan-2-ol O-phosphate + ATP <=> Adenosyl cobinamide phosphate + ADP + Orthophosphate (R06529, EC 6.3.1.10). Catalysed by adenosylcobinamide-phosphate synthase: CRIB_2259.
5. Adenosyl cobinamide phosphate <=> Adenosine-GDP-cobinamide. Adenosyl cobinamide phosphate + GTP <=> Adenosine-GDP-cobinamide + Diphosphate (R05222, EC 2.7.7.62). Catalysed by adenosylcobinamide kinase / adenosylcobinamide-phosphate guanylyltransferase: CRIB_2265.
6. New starting compound: Dimethylbenzimidazole <=> N1-(5-Phospho-alpha-D-ribosyl)-5,6-dimethylbenzimidazole. Nicotinate D-ribonucleotide + Dimethylbenzimidazole <=> Nicotinate + N1-(5-Phospho-alpha-D-ribosyl)-5,6-dimethylbenzimidazole + H+ (R04148, EC 2.4.2.21). Catalysed by nicotinate-nucleotide--dimethylbenzimidazole phosphoribosyltransferase: CRIB_2266.
7. N1-(5-Phospho-alpha-D-ribosyl)-5,6-dimethylbenzimidazole <=> alpha-Ribazole. N1-(5-Phospho-alpha-D-ribosyl)-5,6-dimethylbenzimidazole + H2O <=> alpha-Ribazole + Orthophosphate (R04594, EC 3.1.3.73). Catalysed by alpha-ribazole phosphatase: CRIB_2263.
8. Adenosine-GDP-cobinamide + alpha-Ribazole <=> Cobamide coenzyme. Cobamide coenzyme + GMP <=> Adenosine-GDP-cobinamide + alpha-Ribazole (R05223, EC 2.7.8.26). Catalysed by adenosylcobinamide-GDP ribazoletransferase: CRIB_2264.

Reaction sequence 4
1. Oxaloacetate <=> Phosphoenolpyruvate. ATP + Oxaloacetate <=> ADP + Phosphoenolpyruvate + CO2 (R00341, EC 4.1.1.49). Catalysed by phosphoenolpyruvate carboxykinase (ATP): CRIB_1289.
2. Phosphoenolpyruvate <=> 2-Phospho-D-glycerate. Reaction R00658 (CRIB_191), as in step 9 of reaction sequence 2.
3. 2-Phospho-D-glycerate <=> 3-Phospho-D-glycerate. Reaction R01518 (CRIB_190), as in step 8 of reaction sequence 2.
4. 3-Phospho-D-glycerate <=> 3-Phospho-D-glyceroyl phosphate. Reaction R01512 (CRIB_188), as in step 7 of reaction sequence 2.
5. 3-Phospho-D-glyceroyl phosphate <=> D-Glyceraldehyde 3-phosphate. Reaction R01061 (CRIB_187), as in step 6 of reaction sequence 2.
6. D-Glyceraldehyde 3-phosphate <=> Glycerone phosphate. Reaction R01015 (CRIB_189), as in step 5 of reaction sequence 2.
7. Glycerone phosphate + D-Glyceraldehyde 3-phosphate <=> D-Fructose 1,6-bisphosphate. Reaction R01068 (CRIB_2223), as in step 4 of reaction sequence 2.
8. D-Fructose 1,6-bisphosphate <=> D-Fructose 6-phosphate. D-Fructose 1,6-bisphosphate + H2O <=> D-Fructose 6-phosphate + Orthophosphate (R00762, EC 3.1.3.11). Catalysed by fructose-1,6-bisphosphatase II: CRIB_46; fructose-1,6-bisphosphatase III: CRIB_2020.

Reaction sequence 5
1. D-Fructose 6-phosphate <=> D-Glucosamine 6-phosphate. L-Glutamine + D-Fructose 6-phosphate <=> L-Glutamate + D-Glucosamine 6-phosphate (R00768, EC 2.6.1.16). Catalysed by glutamine---fructose-6-phosphate transaminase (isomerizing): CRIB_2346.
2. D-Glucosamine 6-phosphate <=> alpha-D-Glucosamine 1-phosphate. alpha-D-Glucosamine 1-phosphate <=> D-Glucosamine 6-phosphate (R02060, EC 5.4.2.10). Catalysed by phosphoglucosamine mutase: CRIB_2348.
3. alpha-D-Glucosamine 1-phosphate <=> N-Acetyl-alpha-D-glucosamine 1-phosphate. Acetyl-CoA + alpha-D-Glucosamine 1-phosphate <=> CoA + N-Acetyl-alpha-D-glucosamine 1-phosphate (R05332, EC 2.3.1.157). Catalysed by bifunctional UDP-N-acetylglucosamine pyrophosphorylase / glucosamine-1-phosphate N-acetyltransferase: CRIB_24.
4. N-Acetyl-alpha-D-glucosamine 1-phosphate <=> UDP-N-acetyl-alpha-D-glucosamine. UTP + N-Acetyl-alpha-D-glucosamine 1-phosphate <=> Diphosphate + UDP-N-acetyl-alpha-D-glucosamine (R00416, EC 2.7.7.23). Catalysed by bifunctional UDP-N-acetylglucosamine pyrophosphorylase / glucosamine-1-phosphate N-acetyltransferase: CRIB_24.
5. UDP-N-acetyl-alpha-D-glucosamine <=> UDP-N-acetyl-3-(1-carboxyvinyl)-D-glucosamine. Phosphoenolpyruvate + UDP-N-acetyl-alpha-D-glucosamine <=> UDP-N-acetyl-3-(1-carboxyvinyl)-D-glucosamine + Orthophosphate (R00660, EC 2.5.1.7). Catalysed by UDP-N-acetylglucosamine 1-carboxyvinyltransferase: CRIB_2344.
6. UDP-N-acetyl-3-(1-carboxyvinyl)-D-glucosamine <=> UDP-N-acetylmuramate. UDP-N-acetylmuramate + NAD+ <=> UDP-N-acetyl-3-(1-carboxyvinyl)-D-glucosamine + NADH + H+ (R03191, EC 1.3.1.98). Catalysed by UDP-N-acetylmuramate dehydrogenase: CRIB_97. Alternatively: UDP-N-acetylmuramate + NADP+ <=> UDP-N-acetyl-3-(1-carboxyvinyl)-D-glucosamine + NADPH + H+ (R03192, EC 1.3.1.98). Catalysed by UDP-N-acetylmuramate dehydrogenase: CRIB_97.

Reaction sequence 6
1. D-Fructose 6-phosphate + D-Glyceraldehyde 3-phosphate <=> D-Erythrose 4-phosphate + D-Xylulose 5-phosphate (R01067, EC 2.2.1.1). Catalysed by transketolase: CRIB_73.
2. D-Erythrose 4-phosphate + D-Fructose 6-phosphate <=> Sedoheptulose 7-phosphate + D-Glyceraldehyde 3-phosphate. Sedoheptulose 7-phosphate + D-Glyceraldehyde 3-phosphate <=> D-Erythrose 4-phosphate + D-Fructose 6-phosphate (R08575, EC 2.2.1.2). Catalysed by transaldolase: CRIB_552.
3. Sedoheptulose 7-phosphate + D-Glyceraldehyde 3-phosphate <=> D-Ribose 5-phosphate + D-Xylulose 5-phosphate (R01641, EC 2.2.1.1). Catalysed by transketolase: CRIB_73.
4. D-Xylulose 5-phosphate <=> D-Ribulose 5-phosphate. D-Ribulose 5-phosphate <=> D-Xylulose 5-phosphate (R01529, EC 5.1.3.1). Catalysed by ribulose-phosphate 3-epimerase: CRIB_1940.
5. D-Ribulose 5-phosphate <=> D-Ribose 5-phosphate. D-Ribose 5-phosphate <=> D-Ribulose 5-phosphate (R01056, EC 5.3.1.6). Catalysed by ribose 5-phosphate isomerase B: CRIB_55.

Reaction sequence 7
1. Pantothenate <=> D-4'-Phosphopantothenate. ATP + Pantothenate <=> ADP + D-4'-Phosphopantothenate (R03018, EC 2.7.1.33). Catalysed by type III pantothenate kinase: CRIB_2355.
2. D-4'-Phosphopantothenate <=> (R)-4'-Phosphopantothenoyl-L-cysteine. CTP + D-4'-Phosphopantothenate + L-Cysteine <=> CMP + Diphosphate + (R)-4'-Phosphopantothenoyl-L-cysteine (R04231, EC 6.3.2.5). Catalysed by phosphopantothenoylcysteine decarboxylase / phosphopantothenate---cysteine ligase: CRIB_1951.
3. (R)-4'-Phosphopantothenoyl-L-cysteine <=> Pantetheine 4'-phosphate. (R)-4'-Phosphopantothenoyl-L-cysteine <=> Pantetheine 4'-phosphate + CO2 (R03269, EC 4.1.1.36). Catalysed by phosphopantothenoylcysteine decarboxylase / phosphopantothenate---cysteine ligase: CRIB_1951.
4. Pantetheine 4'-phosphate <=> Dephospho-CoA. ATP + Pantetheine 4'-phosphate <=> Diphosphate + Dephospho-CoA (R03035, EC 2.7.7.3). Catalysed by pantetheine-phosphate adenylyltransferase: CRIB_1931.
5. Dephospho-CoA <=> CoA. ATP + Dephospho-CoA <=> ADP + CoA (R00130, EC 2.7.1.24). Catalysed by dephospho-CoA kinase: CRIB_387.

Reaction sequence 8 (genes listed for only part of it)
1. L-Histidine <=> Urocanate. L-Histidine <=> Urocanate + Ammonia (R01168, EC 4.3.1.3). Catalysed by histidine ammonia-lyase: CRIB_366.
2. Urocanate <=> 4-Imidazolone-5-propanoate. 4-Imidazolone-5-propanoate <=> Urocanate + H2O (R02914, EC 4.2.1.49). Catalysed by urocanate hydratase: CRIB_367.
3. 4-Imidazolone-5-propanoate <=> N-Formimino-L-glutamate. 4-Imidazolone-5-propanoate + H2O <=> N-Formimino-L-glutamate (R02288, EC 3.5.2.7). Catalysed by imidazolonepropionase: CRIB_369.
4. N-Formimino-L-glutamate <=> N-Formyl-L-glutamate. Reaction R02286.
5. N-Formyl-L-glutamate <=> L-Glutamate. Reaction R00525.
* Alternative to steps 4-5: N-Formimino-L-glutamate <=> L-Glutamate. 5-Formiminotetrahydrofolate + L-Glutamate <=> Tetrahydrofolate + N-Formimino-L-glutamate (R02287, EC 2.1.2.5). Catalysed by glutamate formiminotransferase / 5-formyltetrahydrofolate cyclo-ligase: CRIB_368.

Reaction sequence 9 (genes listed for only part of it)
1. Pyruvate + Thiamin diphosphate => 2-(alpha-Hydroxyethyl)thiamine diphosphate. Reaction R00014.
2. 2-(alpha-Hydroxyethyl)thiamine diphosphate + Enzyme N6-(lipoyl)lysine => [Dihydrolipoyllysine-residue acetyltransferase] S-acetyldihydrolipoyllysine + Thiamin diphosphate. Reaction R03270.
3. [Dihydrolipoyllysine-residue acetyltransferase] S-acetyldihydrolipoyllysine => Acetyl-CoA + Enzyme N6-(dihydrolipoyl)lysine. Reaction R02569.
* Alternative to steps 1-3: Pyruvate <=> Acetyl-CoA. Pyruvate + CoA + NAD+ <=> Acetyl-CoA + CO2 + NADH + H+ (R00209, EC 1.2.1.104). Catalysed by dihydrolipoyl dehydrogenase: CRIB_2164. Alternatively: 2 Reduced ferredoxin + Acetyl-CoA + CO2 + 2 H+ <=> 2 Oxidized ferredoxin + Pyruvate + CoA (R01196, EC 1.2.7.1). Catalysed by pyruvate-ferredoxin/flavodoxin oxidoreductase: CRIB_285. Alternatively: Pyruvate + CoA + Oxidized flavodoxin <=> Acetyl-CoA + CO2 + Reduced flavodoxin (R10866, EC 1.2.8.1). Catalysed by pyruvate-ferredoxin/flavodoxin oxidoreductase: CRIB_285.
4. Enzyme N6-(dihydrolipoyl)lysine <=> Enzyme N6-(lipoyl)lysine. Enzyme N6-(dihydrolipoyl)lysine + NAD+ <=> Enzyme N6-(lipoyl)lysine + NADH + H+ (R07618, EC 1.8.1.4). Catalysed by dihydrolipoyl dehydrogenase: CRIB_2164.

Reaction sequence 10 (genes listed for only part of it)
1. D-Glucose 1-phosphate <=> UDP-glucose. UTP + D-Glucose 1-phosphate <=> Diphosphate + UDP-glucose (R00289, EC 2.7.7.9). Catalysed by UTP--glucose-1-phosphate uridylyltransferase: CRIB_1656.
2. UDP-glucose <=> Amylose. Reaction R00292.
3. From the substrate of step 1: D-Glucose 1-phosphate <=> ADP-glucose. ATP + D-Glucose 1-phosphate <=> Diphosphate + ADP-glucose (R00948, EC 2.7.7.27). Catalysed by glucose-1-phosphate adenylyltransferase: CRIB_292.
4. ADP-glucose <=> Amylose. ADP-glucose + Amylose <=> ADP + Amylose (R02421, EC 2.4.1.21). Catalysed by starch synthase: CRIB_294.
5. Amylose <=> Starch (R02110, EC 2.4.1.18). Catalysed by 1,4-alpha-glucan branching enzyme: CRIB_291.

Reaction sequence 11
1. L-Serine <=> O-Acetyl-L-serine. L-Serine + Acetyl-CoA <=> O-Acetyl-L-serine + CoA (R00586, EC 2.3.1.30). Catalysed by serine O-acetyltransferase: CRIB_1373.
2. O-Acetyl-L-serine + Hydrogen sulfide <=> L-Cysteine. O-Acetyl-L-serine + Hydrogen sulfide <=> L-Cysteine + Acetate (R00897, EC 2.5.1.47). Catalysed by cysteine synthase: CRIB_1374.

Reaction sequence 12 (genes listed for only part of it)
1. D-Galactose <=> alpha-D-Galactose (R10619, EC 5.1.3.3). Catalysed by aldose 1-epimerase: CRIB_973.
2. alpha-D-Galactose <=> alpha-D-Galactose 1-phosphate. ATP + alpha-D-Galactose <=> ADP + alpha-D-Galactose 1-phosphate (R01092, EC 2.7.1.6). Catalysed by galactokinase: CRIB_678.
3. alpha-D-Galactose 1-phosphate + UDP-glucose <=> UDP-alpha-D-galactose + D-Glucose 1-phosphate. Reaction R00955.
4. UDP-alpha-D-galactose <=> UDP-glucose. Reaction R00291.

Reaction sequence 13
1. Acetyl-CoA <=> Acetyl phosphate. Acetyl-CoA + Orthophosphate <=> CoA + Acetyl phosphate (R00230, EC 2.3.1.8). Catalysed by putative phosphotransacetylase: CRIB_2024.
2. Acetyl phosphate <=> Acetate. ATP + Acetate <=> ADP + Acetyl phosphate (R00315, EC 2.7.2.1). Catalysed by acetate kinase: CRIB_1927.

Reaction sequence 14 (genes listed for only part of it)
1. 5-Phospho-alpha-D-ribose 1-diphosphate + L-Glutamine <=> 5-Phosphoribosylamine. 5-Phosphoribosylamine + Diphosphate + L-Glutamate <=> L-Glutamine + 5-Phospho-alpha-D-ribose 1-diphosphate + H2O (R01072, EC 2.4.2.14). Catalysed by amidophosphoribosyltransferase: CRIB_2287.
2. 5-Phosphoribosylamine <=> 5'-Phosphoribosylglycinamide. ATP + 5-Phosphoribosylamine + Glycine <=> ADP + Orthophosphate + 5'-Phosphoribosylglycinamide (R04144, EC 6.3.4.13). Catalysed by phosphoribosylamine---glycine ligase: CRIB_2283.
3. 5'-Phosphoribosylglycinamide <=> 5'-Phosphoribosyl-N-formylglycinamide. 10-Formyltetrahydrofolate + 5'-Phosphoribosylglycinamide <=> Tetrahydrofolate + 5'-Phosphoribosyl-N-formylglycinamide (R04325, EC 2.1.2.2). Catalysed by phosphoribosylglycinamide formyltransferase 1: CRIB_2285.
4. 5'-Phosphoribosyl-N-formylglycinamide <=> 2-(Formamido)-N1-(5'-phosphoribosyl)acetamidine. ATP + 5'-Phosphoribosyl-N-formylglycinamide + L-Glutamine + H2O <=> ADP + Orthophosphate + 2-(Formamido)-N1-(5'-phosphoribosyl)acetamidine + L-Glutamate (R04463, EC 6.3.5.3). Catalysed by phosphoribosylformylglycinamidine synthase: CRIB_2282.
5. 2-(Formamido)-N1-(5'-phosphoribosyl)acetamidine <=> Aminoimidazole ribotide. ATP + 2-(Formamido)-N1-(5'-phosphoribosyl)acetamidine <=> ADP + Orthophosphate + Aminoimidazole ribotide (R04208, EC 6.3.3.1). Catalysed by phosphoribosylformylglycinamidine cyclo-ligase: CRIB_2286.
6. Aminoimidazole ribotide <=> 5-Carboxyamino-1-(5-phospho-D-ribosyl)imidazole. Reaction R07404.
7. 5-Carboxyamino-1-(5-phospho-D-ribosyl)imidazole <=> 1-(5-Phospho-D-ribosyl)-5-amino-4-imidazolecarboxylate (R07405, EC 5.4.99.18). Catalysed by 5-(carboxyamino)imidazole ribonucleotide mutase: CRIB_2289.
8. 1-(5-Phospho-D-ribosyl)-5-amino-4-imidazolecarboxylate <=> 1-(5'-Phosphoribosyl)-5-amino-4-(N-succinocarboxamide)-imidazole. ATP + 1-(5-Phospho-D-ribosyl)-5-amino-4-imidazolecarboxylate + L-Aspartate <=> ADP + Orthophosphate + 1-(5'-Phosphoribosyl)-5-amino-4-(N-succinocarboxamide)-imidazole (R04591, EC 6.3.2.6). Catalysed by phosphoribosylaminoimidazole-succinocarboxamide synthase: CRIB_2288.
9. 1-(5'-Phosphoribosyl)-5-amino-4-(N-succinocarboxamide)-imidazole <=> 1-(5'-Phosphoribosyl)-5-amino-4-imidazolecarboxamide. 1-(5'-Phosphoribosyl)-5-amino-4-(N-succinocarboxamide)-imidazole <=> Fumarate + 1-(5'-Phosphoribosyl)-5-amino-4-imidazolecarboxamide (R04559, EC 4.3.2.2). Catalysed by adenylosuccinate lyase: CRIB_1785.
10. 1-(5'-Phosphoribosyl)-5-amino-4-imidazolecarboxamide <=> 1-(5'-Phosphoribosyl)-5-formamido-4-imidazolecarboxamide. 10-Formyltetrahydrofolate + 1-(5'-Phosphoribosyl)-5-amino-4-imidazolecarboxamide <=> Tetrahydrofolate + 1-(5'-Phosphoribosyl)-5-formamido-4-imidazolecarboxamide (R04560, EC 2.1.2.3). Catalysed by phosphoribosylaminoimidazolecarboxamide formyltransferase / IMP cyclohydrolase: CRIB_2284.
11. 1-(5'-Phosphoribosyl)-5-formamido-4-imidazolecarboxamide <=> IMP. IMP + H2O <=> 1-(5'-Phosphoribosyl)-5-formamido-4-imidazolecarboxamide (R01127, EC 3.5.4.10). Catalysed by phosphoribosylaminoimidazolecarboxamide formyltransferase / IMP cyclohydrolase: CRIB_2284.

Reaction sequence 15 (genes listed for only part of it)
1. D-Glyceraldehyde 3-phosphate + Pyruvate <=> 1-Deoxy-D-xylulose 5-phosphate. Pyruvate + D-Glyceraldehyde 3-phosphate <=> 1-Deoxy-D-xylulose 5-phosphate + CO2 (R05636, EC 2.2.1.7). Catalysed by 1-deoxy-D-xylulose-5-phosphate synthase: CRIB_1908.
2. 1-Deoxy-D-xylulose 5-phosphate <=> 2-C-Methyl-D-erythritol 4-phosphate. 2-C-Methyl-D-erythritol 4-phosphate + NADP+ <=> 1-Deoxy-D-xylulose 5-phosphate + NADPH + H+ (R05688, EC 1.1.1.267). Catalysed by 1-deoxy-D-xylulose-5-phosphate reductoisomerase: CRIB_1667.
3. 2-C-Methyl-D-erythritol 4-phosphate <=> 4-(Cytidine 5'-diphospho)-2-C-methyl-D-erythritol. 2-C-Methyl-D-erythritol 4-phosphate + CTP <=> 4-(Cytidine 5'-diphospho)-2-C-methyl-D-erythritol + Diphosphate (R05633, EC 2.7.7.60). Catalysed by 2-C-methyl-D-erythritol 4-phosphate cytidylyltransferase: CRIB_2457.
4. 4-(Cytidine 5'-diphospho)-2-C-methyl-D-erythritol <=> 2-Phospho-4-(cytidine 5'-diphospho)-2-C-methyl-D-erythritol. 4-(Cytidine 5'-diphospho)-2-C-methyl-D-erythritol + ATP <=> 2-Phospho-4-(cytidine 5'-diphospho)-2-C-methyl-D-erythritol + ADP (R05634, EC 2.7.1.148). Catalysed by 4-diphosphocytidyl-2-C-methyl-D-erythritol kinase: CRIB_2367.
5. 2-Phospho-4-(cytidine 5'-diphospho)-2-C-methyl-D-erythritol <=> 2-C-Methyl-D-erythritol 2,4-cyclodiphosphate. 2-Phospho-4-(cytidine 5'-diphospho)-2-C-methyl-D-erythritol <=> 2-C-Methyl-D-erythritol 2,4-cyclodiphosphate + CMP (R05637, EC 4.6.1.12). Catalysed by 2-C-methyl-D-erythritol 2,4-cyclodiphosphate synthase: CRIB_2458.
6. 2-C-Methyl-D-erythritol 2,4-cyclodiphosphate <=> 1-Hydroxy-2-methyl-2-butenyl 4-diphosphate. 2-C-Methyl-D-erythritol 2,4-cyclodiphosphate + 2 Reduced ferredoxin <=> 1-Hydroxy-2-methyl-2-butenyl 4-diphosphate + H2O + 2 Oxidized ferredoxin (R08689, EC 1.17.7.1). Catalysed by (E)-4-hydroxy-3-methylbut-2-enyl-diphosphate synthase: CRIB_1665. Alternatively: 1-Hydroxy-2-methyl-2-butenyl 4-diphosphate + H2O + Oxidized flavodoxin <=> 2-C-Methyl-D-erythritol 2,4-cyclodiphosphate + Reduced flavodoxin (R10859, EC 1.17.7.3). Catalysed by (E)-4-hydroxy-3-methylbut-2-enyl-diphosphate synthase: CRIB_1665.
7. 1-Hydroxy-2-methyl-2-butenyl 4-diphosphate <=> Isopentenyl diphosphate. 1-Hydroxy-2-methyl-2-butenyl 4-diphosphate + 2 Reduced ferredoxin + 2 H+ <=> Isopentenyl diphosphate + 2 Oxidized ferredoxin + H2O (R05884, EC 1.17.7.4). Catalysed by 4-hydroxy-3-methylbut-2-en-1-yl diphosphate reductase: CRIB_1228.
8. Isopentenyl diphosphate <=> Dimethylallyl diphosphate. Reaction R01123.

Reaction sequence 16 (genes listed for only part of it)
1. L-Aspartate <=> 4-Phospho-L-aspartate. ATP + L-Aspartate <=> ADP + 4-Phospho-L-aspartate (R00480, EC 2.7.2.4). Catalysed by aspartate kinase: CRIB_80.
2. 4-Phospho-L-aspartate <=> L-Aspartate 4-semialdehyde. L-Aspartate 4-semialdehyde + Orthophosphate + NADP+ <=> 4-Phospho-L-aspartate + NADPH + H+ (R02291, EC 1.2.1.11). Catalysed by aspartate-semialdehyde dehydrogenase: CRIB_81.
3. L-Aspartate 4-semialdehyde <=> (2S,4S)-4-Hydroxy-2,3,4,5-tetrahydrodipicolinate. L-Aspartate 4-semialdehyde + Pyruvate <=> (2S,4S)-4-Hydroxy-2,3,4,5-tetrahydrodipicolinate + H2O (R10147, EC 4.3.3.7). Catalysed by 4-hydroxy-tetrahydrodipicolinate synthase: CRIB_82.
4. (2S,4S)-4-Hydroxy-2,3,4,5-tetrahydrodipicolinate <=> 2,3,4,5-Tetrahydrodipicolinate. 2,3,4,5-Tetrahydrodipicolinate + NAD+ + H2O <=> (2S,4S)-4-Hydroxy-2,3,4,5-tetrahydrodipicolinate + NADH + H+ (R04198, EC 1.17.1.8). Catalysed by 4-hydroxy-tetrahydrodipicolinate reductase: CRIB_83. Alternatively: 2,3,4,5-Tetrahydrodipicolinate + NADP+ + H2O <=> (2S,4S)-4-Hydroxy-2,3,4,5-tetrahydrodipicolinate + NADPH + H+ (R04199, EC 1.17.1.8). Catalysed by 4-hydroxy-tetrahydrodipicolinate reductase: CRIB_83.
5. 2,3,4,5-Tetrahydrodipicolinate <=> LL-2,6-Diaminoheptanedioate. LL-2,6-Diaminoheptanedioate + 2-Oxoglutarate <=> 2,3,4,5-Tetrahydrodipicolinate + L-Glutamate + H2O (R07613, EC 2.6.1.83). Catalysed by LL-diaminopimelate aminotransferase: CRIB_674.
6. LL-2,6-Diaminoheptanedioate <=> meso-2,6-Diaminoheptanedioate (R02735, EC 5.1.1.7). Catalysed by diaminopimelate epimerase: CRIB_1955.
7. meso-2,6-Diaminoheptanedioate <=> L-Lysine. Reaction R00451.

Reaction sequence 17 (genes listed for only part of it)
1. L-Glutamyl-tRNA(Glu) <=> (S)-4-Amino-5-oxopentanoate. L-Glutamyl-tRNA(Glu) + NADPH + H+ <=> (S)-4-Amino-5-oxopentanoate + tRNA(Glu) + NADP+ (R04109, EC 1.2.1.70). Catalysed by glutamyl-tRNA reductase: CRIB_2268.
2. (S)-4-Amino-5-oxopentanoate <=> 5-Aminolevulinate. 5-Aminolevulinate <=> (S)-4-Amino-5-oxopentanoate (R02272, EC 5.4.3.8). Catalysed by glutamate-1-semialdehyde 2,1-aminomutase: CRIB_2267.
3. 5-Aminolevulinate <=> Porphobilinogen. 2 5-Aminolevulinate <=> Porphobilinogen + 2 H2O (R00036, EC 4.2.1.24). Catalysed by porphobilinogen synthase: CRIB_2253.
4. Porphobilinogen <=> Hydroxymethylbilane. 4 Porphobilinogen + H2O <=> Hydroxymethylbilane + 4 Ammonia (R00084, EC 2.5.1.61). Catalysed by hydroxymethylbilane synthase: CRIB_2255.
5. Hydroxymethylbilane <=> Uroporphyrinogen III. Hydroxymethylbilane <=> Uroporphyrinogen III + H2O (R03165, EC 4.2.1.75). Catalysed by uroporphyrinogen III methyltransferase / synthase: CRIB_2254.
6. Uroporphyrinogen III <=> Precorrin 2. 2 S-Adenosyl-L-methionine + Uroporphyrinogen III <=> 2 S-Adenosyl-L-homocysteine + Precorrin 2 (R03194, EC 2.1.1.107). Catalysed by uroporphyrinogen III methyltransferase / synthase: CRIB_2254.
7. Precorrin 2 <=> Sirohydrochlorin. Precorrin 2 + NAD+ <=> Sirohydrochlorin + NADH + H+ (R03947, EC 1.3.1.76). Catalysed by precorrin-2 dehydrogenase: CRIB_2252.
8. Sirohydrochlorin <=> Siroheme. Reaction R02864.

Reaction sequence 18 (genes listed for only part of it)
1. Phosphoenolpyruvate + D-Erythrose 4-phosphate <=> 2-Dehydro-3-deoxy-D-arabino-heptonate 7-phosphate. Phosphoenolpyruvate + D-Erythrose 4-phosphate + H2O <=> 2-Dehydro-3-deoxy-D-arabino-heptonate 7-phosphate + Orthophosphate (R01826, EC 2.5.1.54). Catalysed by 3-deoxy-7-phosphoheptulonate synthase: CRIB_1714.
2. 2-Dehydro-3-deoxy-D-arabino-heptonate 7-phosphate <=> 3-Dehydroquinate. 2-Dehydro-3-deoxy-D-arabino-heptonate 7-phosphate <=> 3-Dehydroquinate + Orthophosphate (R03083, EC 4.2.3.4). Catalysed by 3-dehydroquinate synthase: CRIB_2026.
3. 3-Dehydroquinate <=> 3-Dehydroshikimate. 3-Dehydroquinate <=> 3-Dehydroshikimate + H2O (R03084, EC 4.2.1.10). Catalysed by 3-dehydroquinate dehydratase II: CRIB_1877.
4. 3-Dehydroshikimate <=> Shikimate. Reaction R02413.
5. Shikimate <=> Shikimate 3-phosphate. ATP + Shikimate <=> ADP + Shikimate 3-phosphate (R02412, EC 2.7.1.71). Catalysed by shikimate kinase: CRIB_1878.
6. Shikimate 3-phosphate <=> 5-O-(1-Carboxyvinyl)-3-phosphoshikimate. Phosphoenolpyruvate + Shikimate 3-phosphate <=> Orthophosphate + 5-O-(1-Carboxyvinyl)-3-phosphoshikimate (R03460, EC 2.5.1.19). Catalysed by 3-phosphoshikimate 1-carboxyvinyltransferase: CRIB_2025.
7. 5-O-(1-Carboxyvinyl)-3-phosphoshikimate <=> Chorismate. 5-O-(1-Carboxyvinyl)-3-phosphoshikimate <=> Chorismate + Orthophosphate (R01714, EC 4.2.3.5). Catalysed by chorismate synthase: CRIB_2027.

Reaction sequence 19
1. L-Glutamine <=> Carbamoyl phosphate. 2 ATP + L-Glutamine + HCO3- + H2O <=> 2 ADP + Orthophosphate + L-Glutamate + Carbamoyl phosphate (R00575, EC 6.3.5.5). Catalysed by carbamoyl-phosphate synthase large subunit: CRIB_2377; carbamoyl-phosphate synthase small subunit: CRIB_2378.
2. Carbamoyl phosphate <=> N-Carbamoyl-L-aspartate. Carbamoyl phosphate + L-Aspartate <=> Orthophosphate + N-Carbamoyl-L-aspartate (R01397, EC 2.1.3.2). Catalysed by aspartate carbamoyltransferase catalytic subunit: CRIB_2317.
3. N-Carbamoyl-L-aspartate <=> (S)-Dihydroorotate. (S)-Dihydroorotate + H2O <=> N-Carbamoyl-L-aspartate (R01993, EC 3.5.2.3). Catalysed by dihydroorotase: CRIB_982.
4. (S)-Dihydroorotate <=> Orotate. (S)-Dihydroorotate + NAD+ <=> Orotate + H+ + NADH (R01869, EC 1.3.1.14). Catalysed by dihydroorotate dehydrogenase electron transfer subunit: CRIB_2316; dihydroorotate dehydrogenase (NAD+) catalytic subunit: CRIB_2315.
5. Orotate + 5-Phospho-alpha-D-ribose 1-diphosphate <=> Orotidine 5'-phosphate. Orotidine 5'-phosphate + Diphosphate <=> Orotate + 5-Phospho-alpha-D-ribose 1-diphosphate (R01870, EC 2.4.2.10). Catalysed by orotate phosphoribosyltransferase: CRIB_2314.
6. Orotidine 5'-phosphate <=> UMP. Orotidine 5'-phosphate <=> UMP + CO2 (R00965, EC 4.1.1.23). Catalysed by orotidine-5'-phosphate decarboxylase: CRIB_2379.

Reaction sequence 20 (genes listed for only part of it)
1. CO2 <=> CO. CO + H2O + 2 Oxidized ferredoxin <=> CO2 + 2 Reduced ferredoxin + 2 H+ (R07157, EC 1.2.7.4). Catalysed by anaerobic carbon-monoxide dehydrogenase catalytic subunit: CRIB_2171.
2. From the substrate of step 1: CO2 <=> Formate. Reaction R00134 or R12754.
3. Formate + Tetrahydrofolate <=> 10-Formyltetrahydrofolate. Tetrahydrofolate + Formate + ATP <=> ADP + Orthophosphate + 10-Formyltetrahydrofolate (R00943, EC 6.3.4.3). Catalysed by formate--tetrahydrofolate ligase: CRIB_2169.
4. 10-Formyltetrahydrofolate <=> 5,10-Methenyltetrahydrofolate. Reaction R01655.
5. 5,10-Methenyltetrahydrofolate <=> 5,10-Methylenetetrahydrofolate. Reaction R01220.
6. 5,10-Methylenetetrahydrofolate <=> 5-Methyltetrahydrofolate. 5-Methyltetrahydrofolate + NAD+ <=> 5,10-Methylenetetrahydrofolate + NADH + H+ (R07168, EC 1.5.1.54). Catalysed by methylenetetrahydrofolate reductase (NADH): CRIB_2165.

Name of this pathway: Metabolic pathways - Romboutsia ilealis
KEGG pathway ril01100
Class: Pathway map
